One subsystem of AGORA2 Myroides odoratimimus CCUG 3837, a genome-scale metabolic model of Myroides odoratimimus CCUG 3837, version 2.01: 5 reactions and 5 genes.
Reactions are grouped by the subsystem they have in other AGORA2 strains.

- D-Fructose 1-phosphate ⇌ Dihydroxyacetone phosphate + D-Glyceraldehyde in the cytoplasm. D-Fructose 1-Phosphate D-Glyceraldehyde-3-Phosphate-Lyase (EC 4.1.2.13), encoded by HMPREF9711_RS11530. Rhea 30854; KEGG R02568; MetaNetX MNXR99460.
- ATP + D-Fructose → ADP + D-Fructose 6-phosphate + proton in the cytoplasm. Hexokinase (D-Fructose:ATP) (EC 2.7.1.1, 2.7.1.4), encoded by HMPREF9711_RS09495. KEGG R00867; MetaNetX MNXR100614.
- D-Mannose 6-phosphate ⇌ D-Fructose 6-phosphate in the cytoplasm. Mannose-6-Phosphate Isomerase (EC 5.3.1.8), encoded by HMPREF9711_RS17725. KEGG R01819; MetaNetX MNXR101382.
- GDP + proton + D-Mannose 1-phosphate → GDP-alpha-D-mannose(2-) + hydrogenphosphate in the cytoplasm. Mannose-1-Phosphate Guanylyltransferase (GDP) (EC 2.7.7.22), encoded by HMPREF9711_RS16390. Rhea 12908; KEGG R00883; MetaNetX MNXR101376.
- D-Mannose 1-phosphate ⇌ D-Mannose 6-phosphate in the cytoplasm. Phosphomannomutase (EC 5.4.2.8), encoded by HMPREF9711_RS06215. Rhea 11143; KEGG R01818; MetaNetX MNXR101729.

Subsystem: Fructose and mannose metabolism